Path2Models BMID000000141127: Taurine and hypotaurine metabolism
Organism: Taylorella asinigenitalis (strain MCE3)
1 reaction and 1 gene.
The model assigns no subsystems; reactions are grouped by the KEGG pathway of their KEGG reaction, so a group may be only a fragment of its pathway. Arrows are two-way because the pipeline did not curate directions.

1. L-glutamate:NAD+ oxidoreductase (deaminating), EC 1.4.1.2, 1.4.1.3, 1.4.1.4
   H2O + NAD(+) + L-glutamate <-> H(+) + NADH(2-) + NH4(+) + 2-oxoglutarate  (intracellular)
   Genes: TASI_1163